Cardiolipin Biosynthesis CL(14:1(9Z)/16:0/18:2(9Z,12Z)/20:0) (SMP0097266, PW098289)

Organism: Drosophila melanogaster
Category: Metabolic

Summary:
Cardiolipin (CL) is an important component of the inner mitochondrial membrane where it constitutes about 20% of the total lipid composition. It is essential for the optimal function of numerous enzymes that are involved in mitochondrial energy metabolism (Wikipedia). Cardiolipin biosynthesis occurs mainly in the mitochondria, but there also exists an alternative synthesis route for CDP-diacylglycerol that takes place in the endoplasmic reticulum. This second route may supplement this pathway. All membrane-localized enzymes are coloured dark green in the image. First, dihydroxyacetone phosphate (or glycerone phosphate) from glycolysis is used by the cytosolic enzyme glycerol-3-phosphate dehydrogenase [NAD(+)] to synthesize sn-glycerol 3-phosphate. Second, the mitochondrial outer membrane enzyme glycerol-3-phosphate acyltransferase esterifies an acyl-group to the sn-1 position of sn-glycerol 3-phosphate to form 1-acyl-sn-glycerol 3-phosphate (lysophosphatidic acid or LPA). Third, the enzyme 1-acyl-sn-glycerol-3-phosphate acyltransferase converts LPA into phosphatidic acid (PA or 1,2-diacyl-sn-glycerol 3-phosphate) by esterifying an acyl-group to the sn-2 position of the glycerol backbone. PA is then transferred to the inner mitochondrial membrane to continue cardiolipin synthesis. Fourth, magnesium-dependent phosphatidate cytidylyltransferase catalyzes the conversion of PA into CDP-diacylglycerol. Fifth, CDP-diacylglycerol--glycerol-3-phosphate 3-phosphatidyltransferase synthesizes phosphatidylglycerophosphate (PGP). Sixth, phosphatidylglycerophosphatase and protein-tyrosine phosphatase dephosphorylates PGP to form phosphatidylglycerol (PG). Last, cardiolipin synthase catalyzes the synthesis of cardiolipin by transferring a phosphatidyl group from a second CDP-diacylglycerol to PG. It requires a divalent metal cation cofactor.

Reactions:
1. NADH + Dihydroxyacetone phosphate + Hydrogen Ion => NAD + Glycerol 3-phosphate; catalyst: Glycerol-3-phosphate dehydrogenase [NAD(+)], cytoplasmic (Gpdh)
2. Myristoleoyl-CoA + Glycerol 3-phosphate => Coenzyme A + LPA(14:1(9Z)/0:0); catalyst: BcDNA.GH07066 (mino)
3. Palmityl-CoA + LPA(14:1(9Z)/0:0) => Coenzyme A + PA(14:1(9Z)/16:0); catalyst: 1-acyl-sn-glycerol-3-phosphate acyltransferase (Agpat1)
4. Transport: PA(14:1(9Z)/16:0) [Mitochondrial Outer Membrane] => PA(14:1(9Z)/16:0) [Mitochondrial Inner Membrane]
5. Cytidine triphosphate + PA(14:1(9Z)/16:0) => Pyrophosphate + CDP-DG(14:1(9Z)/16:0); catalyst: Phosphatidate cytidylyltransferase (CdsA-RA); EC 2.7.7.41
6. CDP-DG(14:1(9Z)/16:0) + Glycerol 3-phosphate => Cytidine monophosphate + PGP(14:1(9Z)/16:0); catalyst: CDP-diacylglycerol--glycerol-3-phosphate 3-phosphatidyltransferase (PL D); EC 2.7.8.5
7. Water + PGP(14:1(9Z)/16:0) => PG(14:1(9Z)/16:0) + Phosphate; catalyst: Phosphatidylglycerophosphatase and protein-tyrosine phosphatase 1 (PTPMT1)
8. PG(14:1(9Z)/16:0) + CDP-DG(18:2(9Z,12Z)/20:0) => Cytidine monophosphate + CL(14:1(9Z)/16:0/18:2(9Z,12Z)/20:0); catalyst: Probable cardiolipin synthase (CMP-forming) (CLS)

Linked pathways:
Glycolysis via Dihydroxyacetone phosphate

Proteins:
Phosphatidate cytidylyltransferase (CdsA-RA, B6IDT4); BcDNA.GH07066 (mino, Q9Y137); 1-acyl-sn-glycerol-3-phosphate acyltransferase (Agpat1, Q9VYJ4); Glycerol-3-phosphate dehydrogenase [NAD(+)], cytoplasmic (Gpdh, Q9VML0); CDP-diacylglycerol--glycerol-3-phosphate 3-phosphatidyltransferase (PL D, Q9VE36); Phosphatidylglycerophosphatase and protein-tyrosine phosphatase 1 (PTPMT1, Q9VCI6); Probable cardiolipin synthase (CMP-forming) (CLS, Q9VBN4)

Metabolites:
CDP-DG(14:1(9Z)/16:0); CDP-DG(18:2(9Z,12Z)/20:0); CL(14:1(9Z)/16:0/18:2(9Z,12Z)/20:0); Coenzyme A; Cytidine monophosphate; Cytidine triphosphate; Dihydroxyacetone phosphate; Glycerol 3-phosphate; Hydrogen Ion; LPA(14:1(9Z)/0:0); Myristoleoyl-CoA; NAD; NADH; PA(14:1(9Z)/16:0); PG(14:1(9Z)/16:0); PGP(14:1(9Z)/16:0); Palmityl-CoA; Phosphate; Pyrophosphate; Water